One subsystem of gly_ana (SBRG/MetPath), a genome-scale metabolic model of Escherichia coli str. K-12 substr. MG1655: 9 reactions and 12 genes.

1. Alanine racemase, EC 5.1.1.1
   L-Alanine <=> D-Alanine  (cytosol)
   Genes: dadX [b1190] or alr [b4053]

2. D-Amino acid dehydrogenase, EC 1.4.99.1
   D-Alanine + Flavin adenine dinucleotide oxidized + H2O => Flavin adenine dinucleotide reduced + Ammonium + Pyruvate  (cytosol)
   Genes: dadA [b1189]

3. L-alanine transaminase, EC 2.6.1.2
   2-Oxoglutarate + L-Alanine <=> L-Glutamate + Pyruvate  (cytosol)
   Genes: alaA [b2290] or alaC [b2379]

4. Aspartate transaminase, EC 2.6.1.1
   2-Oxoglutarate + L-Aspartate <=> L-Glutamate + Oxaloacetate  (cytosol)
   Genes: aspC [b0928]

5. L-asparaginase, EC 3.5.1.1, 3.5.1.38, 3.5.5.4
   L-Asparagine + H2O => L-Aspartate + Ammonium  (periplasm)
   Genes: ansB [b2957]

6. L-asparaginase, EC 3.5.1.1, 3.5.1.38, 3.5.5.4
   L-Asparagine + H2O => L-Aspartate + Ammonium  (cytosol)
   Genes: ansA [b1767] or iaaA [b0828]

7. Asparagine synthase (glutamine-hydrolysing), EC 6.3.5.4
   L-Aspartate + ATP + L-Glutamine + H2O => AMP + L-Asparagine + L-Glutamate + H+ + Diphosphate  (cytosol)
   Genes: asnB [b0674]

8. Asparagine synthetase, EC 6.3.1.1, 6.3.5.4
   L-Aspartate + ATP + Ammonium => AMP + L-Asparagine + H+ + Diphosphate  (cytosol)
   Genes: asnA [b3744]

9. L-aspartase, EC 4.3.1.1
   L-Aspartate => Fumarate + Ammonium  (cytosol)
   Genes: aspA [b4139]

Genes: dadX, alr, alaA, alaC, ansA, iaaA, ansB, asnB, asnA, aspA, aspC, dadA

Subsystem: Alanine and Aspartate Metabolism